One subsystem of 1496.3131.PATRIC.KEGGprot.bhi (csbl/cdifficile_diet_interactions), a genome-scale metabolic model of an organism or community that the file does not name: 73 reactions and 84 genes.
The model file names no subsystems; reactions are grouped by the subsystem or pathway that their identifiers have in BiGG, VMH, KEGG or MetaCyc, so a group may be only a fragment of its pathway.
Identifiers like fat:DVK85_12320 are KEGG genes, often of other species, which seem to stand in for this genome's matching genes.

1. 2'-Deoxyinosine-5'-triphosphate pyrophosphohydrolase, EC 3.6.1.-, 3.6.1.19
   dITP + H2O => dIMP + PPi + 2 H+  (cytosol)
   Genes: fat:DVK85_12320 or cst:CLOST_0588 or ntr:B0W44_04475

2. GTP diphosphohydrolase (diphosphate-forming), EC 3.6.1.19, 3.6.1.8
   H2O + GTP => GMP + PPi + 2 H+  (cytosol)
   Genes: fat:DVK85_12320 or cst:CLOST_0588 or ntr:B0W44_04475

3. 5'-AMP nucleotidase, EC 3.1.3.5
   H2O + GMP <=> Phosphate + Guanosine  (cytosol)
   Genes: cdc:CD196_2377 or cck:Ccar_23420 or tco:Theco_1499 or caqu:CAQU_08040

4. Guanosine ribohydrolase, EC 3.2.2.1
   Guanosine + H2O <=> Guanine + beta-D-Ribofuranose  (cytosol)
   Genes: cdc:CD196_1605

5. Diphosphate 5-Phospho-Alpha-D-Ribosyltransferase, EC 2.4.2.22, 2.4.2.7, 2.4.2.8
   Guanine + PRPP => PPi + H+ + GMP  (cytosol)
   Genes: cdf:CD630_23300 or cdf:CD630_26910 or syf:Synpcc7942_2454 or cdc:CD196_3045 or esg:EsVE80_15250 or cdf:CD630_27450

6. Guanylate Kinase, EC 2.7.4.8
   ATP + H+ + GMP <=> ADP + GDP  (cytosol)
   Genes: cdf:CD630_25880

7. Guanine Deaminase, EC 3.5.4.3
   H2O + H+ + Guanine => NH3 + XAN  (cytosol)
   Genes: cdc:CD196_1585

8. Xmp:Pyrophosphate Phosphoribosyltransferase, EC 2.4.2.22, 2.4.2.8
   XAN + PRPP => PPi + H+ + XMP  (cytosol)
   Genes: cdf:CD630_23300 or cdf:CD630_26910 or cdc:CD196_3045 or esg:EsVE80_15250

9. IMP dehydrogenase, EC 1.1.1.205
   H2O + NAD + IMP <=> NADH + H+ + XMP  (cytosol)
   Genes: mru:mru_1208 or mfs:MFS40622_0148 or mka:MK1600 or cdf:CD630_23350 or nir:NSED_00660

10. Xanthosine 5'-Phosphate Phosphohydrolase, EC 3.1.3.5
   H2O + XMP => Phosphate + Xanthosine  (cytosol)
   Genes: cdc:CD196_2377 or cck:Ccar_23420 or tco:Theco_1499 or caqu:CAQU_08040

11. RXN0-363, EC 3.2.2.1, 3.2.2.8
   Xanthosine + H2O <=> D-Ribose + XAN  (cytosol)
   Genes: cdc:CD196_1605

12. Xanthine Dehydrogenase, EC 1.1.1.204, 1.17.1.4
   H2O + NAD + XAN <=> Urate + NADH + H+  (cytosol)
   Genes: ssm:Spirs_2729 or bsu:BSU32510 or rob:CK5_30690 or mta:Moth_1999 or sgp:SpiGrapes_1153

13. Urate,Nadh:Oxygen Oxidoreductase (5-Hydroxyisourate Forming), EC 1.14.13.113
   NADH + O2 + H+ + Urate => 5-Hydroxyisourate + H2O + NAD  (cytosol)
   Genes: kgy:EHF36_08190

14. Hypoxanthine:Nad+ Oxidoreductase, EC 1.17.1.4
   H2O + NAD + HYXN <=> NADH + H+ + XAN  (cytosol)
   Genes: ssm:Spirs_2729 or bsu:BSU32510 or rob:CK5_30690 or mta:Moth_1999 or sgp:SpiGrapes_1153

15. Xanthosine:Orthophosphate Ribosyltransferase, EC 2.4.2.-, 2.4.2.1
   XAN + Ribose 1-phosphate => Phosphate + Xanthosine  (cytosol)
   Genes: ols:Olsu_1422 or cdc:CD196_1084 or cdf:CD630_16600

16. Gmp Synthetase, EC 6.3.4.1, 6.3.5.2
   ATP + NH3 + XMP => PPi + AMP + 3 H+ + GMP  (cytosol)
   Genes: cdc:CD196_0211

17. GMP synthase, EC 6.3.5.2
   H2O + ATP + L-Glutamine + XMP => PPi + AMP + L-Glutamate + 3 H+ + GMP  (cytosol)
   Genes: cdc:CD196_0211

18. Deoxyguanosine:orthophosphate ribosyltransferase, EC 2.4.2.1, 2.4.2.4
   Guanine + deoxyribose-1-phosphate => Phosphate + Deoxyguanosine  (cytosol)
   Genes: ols:Olsu_1422 or cdc:CD196_1084

19. Purine Nucleoside Phosphorylase, EC 2.4.2.1, 2.4.2.15
   Guanine + Ribose 1-phosphate => Phosphate + Guanosine  (cytosol)
   Genes: ols:Olsu_1422 or cdc:CD196_1084 or cdf:CD630_16600

20. Inosinase, EC 3.2.2.1, 3.2.2.2
   Inosine + H2O <=> HYXN + beta-D-Ribofuranose  (cytosol)
   Genes: cdc:CD196_1605

21. Hypoxanthine Phosphoribosyltransferase, EC 2.4.2.8
   PRPP + HYXN => PPi + H+ + IMP  (cytosol)
   Genes: cdf:CD630_26910 or cdc:CD196_3045

22. 5'-AMP nucleotidase, EC 3.1.3.5, 3.1.3.99
   H2O + IMP <=> Phosphate + Inosine  (cytosol)
   Genes: cdc:CD196_2377 or cck:Ccar_23420 or tco:Theco_1499 or caqu:CAQU_08040

23. Adenosine Deaminase, EC 3.5.4.4
   H2O + H+ + Adenosine <=> NH3 + Inosine  (cytosol)
   Genes: cdc:CD196_1666

24. ADENYLOSUCCINATE-SYNTHASE-RXN, EC 6.3.4.4
   GTP + L-Aspartate + IMP => Phosphate + GDP + 2 H+ + Adenylosuccinate  (cytosol)
   Genes: cdc:CD196_3468

25. 6-N-(1,2-dicarboxyethyl)AMP AMP-lyase, EC 4.3.2.2
   Adenylosuccinate <=> AMP + Fumarate  (cytosol)
   Genes: cdc:CD196_1197

26. 6-N-(1,2-Dicarboxyethyl)Amp Amp-Lyase, EC 4.3.2.2
   SAICAR <=> Fumarate + AICAR  (cytosol)
   Genes: cdc:CD196_1197

27. 10-Formyltetrahydrofolate:5'-phosphoribosyl-5-amino-4-, EC 2.1.2.3
   AICAR + 10-Formyltetrahydrofolate <=> FAICAR + Tetrahydrofolate  (cytosol)
   Genes: cdc:CD196_0233 or lld:P620_08300 or cdc:CD196_0790

28. Phosphoribosylglycinamide Formyltransferase, EC 2.1.2.2
   10-Formyltetrahydrofolate + GAR <=> H+ + Tetrahydrofolate + N-Formyl-GAR  (cytosol)
   Genes: cdf:CD630_02220

29. Phosphoribosylformylglycinamidine Synthase, EC 6.3.5.3
   L-Glutamine + N-Formyl-GAR + H2O + ATP => 5'-Phosphoribosylformylglycinamidine + ADP + Phosphate + L-Glutamate + H+  (cytosol)
   Genes: hco:LOKO_01542 or cdc:CD196_0235

30. Phosphoribosylformylglycinamidine Cyclo-Ligase, EC 6.3.3.1
   ATP + 5'-Phosphoribosylformylglycinamidine <=> AIR + ADP + Phosphate + H+  (cytosol)
   Genes: cdc:CD196_0231 or clt:CM240_2724 or erm:EYR00_11420 or bpro:PMF13cell1_05378

31. IMP 1,2-hydrolase (decyclizing), EC 2.1.2.3, 3.5.4.10
   FAICAR => H2O + IMP  (cytosol)
   Genes: cdc:CD196_0233 or lld:P620_08300 or cdc:CD196_0790

32. Inosine:Phosphate Alpha-D-Ribosyltransferase, EC 2.4.2.1, 2.4.2.15
   HYXN + Ribose 1-phosphate => Phosphate + Inosine  (cytosol)
   Genes: ols:Olsu_1422 or cdc:CD196_1084 or cdf:CD630_16600

33. Deoxyinosine:orthophosphate ribosyltransferase, EC 2.4.2.1, 2.4.2.4
   HYXN + deoxyribose-1-phosphate => Phosphate + Deoxyinosine  (cytosol)
   Genes: ols:Olsu_1422 or cdc:CD196_1084

34. Deoxyadenosine Aminohydrolase, EC 3.5.4.4
   H2O + H+ + Deoxyadenosine <=> Deoxyinosine + NH3  (cytosol)
   Genes: cdc:CD196_1666

35. Adenine aminohydrolase, EC 3.5.4.2
   H2O + H+ + Adenine <=> NH3 + HYXN  (cytosol)
   Genes: cdc:CD196_1740

36. N-Ribosyladenine Ribohydrolase, EC 3.2.2.1, 3.2.2.7
   Adenosine + H2O <=> Adenine + beta-D-Ribofuranose  (cytosol)
   Genes: cdc:CD196_1605

37. ADENPRIBOSYLTRAN-RXN, EC 2.4.2.7, 2.4.2.8
   PRPP + Adenine => PPi + AMP + H+  (cytosol)
   Genes: cdf:CD630_26910 or syf:Synpcc7942_2454 or cdc:CD196_3045 or cdf:CD630_27450

38. Purine Nucleoside Phosphorylase, EC 2.4.2.1
   Phosphate + Adenosine <=> Adenine + Ribose 1-phosphate  (cytosol)
   Genes: ols:Olsu_1422 or cdc:CD196_1084 or cdf:CD630_16600

39. Deoxyadenosine:orthophosphate ribosyltransferase, EC 2.4.2.1
   Adenine + deoxyribose-1-phosphate => Phosphate + Deoxyadenosine  (cytosol)
   Genes: ols:Olsu_1422 or cdc:CD196_1084

40. ATP:deoxyadenosine 5'-phosphotransferase, EC 2.7.1.76
   ATP + Deoxyadenosine <=> ADP + H+ + dAMP  (cytosol)

41. Atp:Damp Phosphotransferase, EC 2.7.4.11, 2.7.4.3
   dAMP + ATP + H+ <=> dADP + ADP  (cytosol)
   Genes: cdc:CD196_0100

42. dATP:pyruvate 2-O-phosphotransferase, EC 2.7.1.40
   Phosphoenolpyruvate + H+ + dADP <=> Pyruvate + dATP  (cytosol)
   Genes: cdc:CD196_3170

43. 2'-Deoxyadenosine 5'-monophosphate phosphohydrolase, EC 3.1.3.5
   H2O + dAMP => Deoxyadenosine + Phosphate  (cytosol)
   Genes: cdc:CD196_2377 or cck:Ccar_23420 or tco:Theco_1499 or caqu:CAQU_08040

44. 2'-Deoxyguanosine 5'-triphosphate diphosphohydrolase, EC 3.6.1.-, 3.6.1.19
   dGTP + H2O => dGMP + PPi + 2 H+  (cytosol)
   Genes: fat:DVK85_12320 or cst:CLOST_0588 or ntr:B0W44_04475

45. 2'-Deoxyguanosine 5'-monophosphate phosphohydrolase, EC 3.1.3.5
   H2O + dGMP => Deoxyguanosine + Phosphate  (cytosol)
   Genes: cdc:CD196_2377 or cck:Ccar_23420 or tco:Theco_1499 or caqu:CAQU_08040

46. Dgmp Phosphotransferase, EC 2.7.4.12, 2.7.4.8
   ATP + H+ + dGMP <=> ADP + dGDP  (cytosol)
   Genes: cdf:CD630_25880

47. Inosine 5'-triphosphate pyrophosphohydrolase, EC 3.6.1.-, 3.6.1.19, 3.6.1.8
   ITP + H2O => IMP + PPi + 2 H+  (cytosol)
   Genes: fat:DVK85_12320 or cst:CLOST_0588 or ntr:B0W44_04475

48. Sulfate Adenylyltransferase, EC 2.7.7.4
   APS + PPi => Sulfate + ATP  (cytosol)
   Genes: azz:DEW08_13305 or siw:GH266_22410 or cace:CACET_c13400 or ebi:EbC_35320 or age:AA314_06455 or dvn:HQ394_03370

49. Adenylylsulfate Kinase, EC 2.7.1.25
   ATP + APS <=> 3-phosphoadenylylsulfate + ADP + H+  (cytosol)
   Genes: azz:DEW08_13305 or siw:GH266_22410 or cace:CACET_c13400 or age:AA314_06455 or dvn:HQ394_03370

50. Adp-Ribose Pyrophosphatase, EC 3.6.1.-, 3.6.1.13, 3.6.1.21
   ADPribose + H2O => AMP + 2 H+ + ribose-5-phosphate  (cytosol)
   Genes: mla:Mlab_0185 or cdf:CD630_17650 or phy:AJ81_03485 or erwi:GN242_01520 or cdf:CD630_12200

51. Adenylokinase, EC 2.7.4.3
   ATP + AMP + H+ <=> 2 ADP  (cytosol)
   Genes: cdc:CD196_0100

52. 5'-Nucleotidase, EC 3.1.3.5
   H2O + AMP => Phosphate + Adenosine  (cytosol)
   Genes: cdc:CD196_2377 or cck:Ccar_23420 or tco:Theco_1499 or caqu:CAQU_08040

53. Gtp Diphosphokinase, EC 2.7.6.5
   ATP + GTP <=> AMP + 2 H+ + Guanosine 5'-triphosphate,3'-diphosphate  (cytosol)
   Genes: cdf:CD630_27440 or aqt:FN924_06445 or cdf:CD630_03450

54. Guanosine-5'-Triphosphate,3'-Diphosphate Pyrophosphatase, EC 3.6.1.11, 3.6.1.40
   Guanosine 5'-triphosphate,3'-diphosphate + H2O => Guanosine 3',5'-bis(diphosphate) + Phosphate + H+  (cytosol)
   Genes: tid:Thein_0147 or cdf:CD630_34910

55. Guanosine-3',5'-bis(diphosphate) 3'-pyrophosphohydrolase, EC 3.1.7.2
   H2O + Guanosine 3',5'-bis(diphosphate) => PPi + GDP  (cytosol)
   Genes: cdf:CD630_27440

56. 3.6.4.9-RXN, EC 3.6.1.15, 3.6.1.3, 3.6.1.5
   H2O + ATP => ADP + Phosphate + H+  (cytosol)
   Genes: csb:CLSA_c42790 or arf:AR1Y2_1817 or lacs:H4075_07010 or dvl:Dvul_0060 or cia:BEN51_12455 or aaxa:NCTC10138_00241 or cdc:CD196_1979 or saf:SULAZ_1426

57. APS:ATP adenylyltransferase, EC 2.7.7.53
   ATP + APS => Sulfate + H+ + AppppA  (cytosol)
   Genes: mets:DK389_12320

58. P1,P4-Bis(5'-Adenosyl)-Tetraphosphate Adenylohydrolase, EC 3.6.1.17, 3.6.1.61
   AppppA + H2O <=> ATP + AMP + H+  (cytosol)
   Genes: dmr:Deima_2556 or tth:TT_C1859

59. ADP:ATP adenylyltransferase, EC 2.7.7.53
   ATP + ADP => Phosphate + H+ + AppppA  (cytosol)
   Genes: mets:DK389_12320

60. Phosphoribosylaminoimidazole-Succinocarboxamide Synthetase, EC 6.3.2.6
   5'-Phosphoribosyl-4-carboxy-5-aminoimidazole + ATP + L-Aspartate => SAICAR + ADP + Phosphate + 2 H+  (cytosol)
   Genes: cdf:CD630_04890 or cdf:CD630_02190

61. Glutamine Ribosylpyrophosphate 5-Phosphate Amidotransferase, EC 2.4.2.14
   H2O + L-Glutamine + PRPP => 5-Phosphoribosylamine + PPi + L-Glutamate + H+  (cytosol)
   Genes: cdf:CD630_02200

62. Phosphoribosylglycinamide Synthetase, EC 6.3.4.13
   ATP + Glycine + 5-Phosphoribosylamine => ADP + Phosphate + H+ + GAR  (cytosol)
   Genes: cdc:CD196_0234

63. 1-(5'-Phosphoribosyl)-5-Amino-4-Imidazolecarboxamide:Pyrophosphate Phosphoribosyltransferase, EC 2.4.2.7
   5-Amino-4-imidazolecarboxyamide + PRPP => AICAR + PPi + H+  (cytosol)
   Genes: syf:Synpcc7942_2454 or cdf:CD630_27450

64. Allantoate deiminase, EC 3.5.3.9
   Allantoate + H2O + 2 H+ <=> Ureidoglycine + CO2 + NH3  (cytosol)
   Genes: cdc:CD196_1897

65. 5-carboxyamino-1-(5-phospho-D-ribosyl)imidazole carboxymutase, EC 5.4.99.18
   5'-Phosphoribosyl-4-carboxy-5-aminoimidazole => 5-phosphoribosyl-5-carboxyaminoimidazole + H+  (cytosol)
   Genes: apr:Apre_1105 or cdf:CD630_02180

66. 2',3'-Cyclic GMP 3'-nucleotidohydrolase, EC 3.1.4.16
   2',3'-Cyclic GMP + H2O <=> Gp + H+  (cytosol)
   Genes: psor:RSJ16_04590 or cck:Ccar_23420 or psor:RSJ16_04585

67. 3'-nucleotidase (GMP), EC 3.1.3.6
   H2O + Gp => Phosphate + Guanosine  (cytosol)
   Genes: psor:RSJ16_04590 or cck:Ccar_23420 or psor:RSJ16_04585

68. 2',3'-Cyclic AMP 3'-nucleotidohydrolase, EC 3.1.4.16
   2',3'-Cyclic AMP + H2O <=> 3'-AMP + H+  (cytosol)
   Genes: psor:RSJ16_04590 or cck:Ccar_23420 or psor:RSJ16_04585

69. 3'-Adenosine monophosphate phosphohydrolase, EC 3.1.3.6
   H2O + 3'-AMP => Phosphate + Adenosine  (cytosol)
   Genes: psor:RSJ16_04590 or cck:Ccar_23420 or psor:RSJ16_04585

70. Bis(5'-Adenosyl)-Triphosphatase, EC 3.6.1.29
   ApppA + H2O => ADP + AMP + H+  (cytosol)
   Genes: kdi:Krodi_0287

71. P1,P4-Bis(5'-nucleosyl)-tetraphosphate nucleotidohydrolase, EC 3.6.1.17
   XppppX + H2O => H+ + XMP + XTP  (cytosol)
   Genes: tth:TT_C1859

72. XTP pyrophosphohydrolase, EC 3.6.1.-, 3.6.1.19, 3.6.1.66
   XTP + H2O => XMP + PPi + 2 H+  (cytosol)
   Genes: fat:DVK85_12320 or cst:CLOST_0588 or ntr:B0W44_04475

73. Bis(5'-Nucleosyl)-Tetraphosphatase (Asymmetrical), EC 3.6.1.17
   GppppG + H2O => GTP + H+ + GMP  (cytosol)
   Genes: tth:TT_C1859

Genes: fat:DVK85_12320, cst:CLOST_0588, ntr:B0W44_04475, azz:DEW08_13305, siw:GH266_22410, cace:CACET_c13400, ebi:EbC_35320, age:AA314_06455, dvn:HQ394_03370, dmr:Deima_2556, tth:TT_C1859, mru:mru_1208, mfs:MFS40622_0148, mka:MK1600, cdf:CD630_23350, nir:NSED_00660, hco:LOKO_01542, cdc:CD196_0235, tid:Thein_0147, cdf:CD630_34910, cdf:CD630_23300, cdf:CD630_26910, cdc:CD196_3045, esg:EsVE80_15250, syf:Synpcc7942_2454, cdf:CD630_27450, mla:Mlab_0185, cdf:CD630_17650, phy:AJ81_03485, erwi:GN242_01520, cdf:CD630_12200, cdc:CD196_1605, cdc:CD196_0100, cdf:CD630_02220, cdc:CD196_2377, cck:Ccar_23420, tco:Theco_1499, caqu:CAQU_08040, cdf:CD630_27440, aqt:FN924_06445, cdf:CD630_03450, ssm:Spirs_2729, bsu:BSU32510, rob:CK5_30690, mta:Moth_1999, sgp:SpiGrapes_1153, csb:CLSA_c42790, arf:AR1Y2_1817, lacs:H4075_07010, dvl:Dvul_0060, cia:BEN51_12455, aaxa:NCTC10138_00241, cdc:CD196_1979, saf:SULAZ_1426, mets:DK389_12320, cdf:CD630_04890, cdf:CD630_02190, cdf:CD630_02200, cdc:CD196_0233, lld:P620_08300, cdc:CD196_0790, cdc:CD196_1897, cdc:CD196_1666, apr:Apre_1105, cdf:CD630_02180, cdc:CD196_0234, psor:RSJ16_04590, psor:RSJ16_04585, cdc:CD196_0231, clt:CM240_2724, erm:EYR00_11420, bpro:PMF13cell1_05378, cdc:CD196_1197, cdc:CD196_1585, ols:Olsu_1422, cdc:CD196_1084, cdf:CD630_16600, cdf:CD630_25880, kdi:Krodi_0287, kgy:EHF36_08190, cdc:CD196_1740, cdc:CD196_0211, cdc:CD196_3468, cdc:CD196_3170

Subsystem: Purine metabolism